One subsystem of Plasmodium berghei ANKA_GCF_900002375.2.seed (wupeng1998/PEAR), a genome-scale metabolic model of Plasmodium berghei ANKA: 5 reactions and 5 genes.
The model file names no subsystems; reactions are grouped by the subsystem or pathway that their identifiers have in BiGG, VMH, KEGG or MetaCyc, so a group may be only a fragment of its pathway.

1. (S)-Malate:(acceptor) oxidoreductase, EC 1.1.5.4
   FAD + H+ + L-Malate <-> Oxaloacetate + FADH2  (cytosol)
   Genes: XP_034422370.1

2. phosphate:oxaloacetate carboxy-lyase (adding phosphate;phosphoenolpyruvate-forming), EC 4.1.1.31
   Phosphate + Oxaloacetate + H+ <-> H2O + CO2 + Phosphoenolpyruvate  (cytosol)
   Genes: XP_034421978.1

3. Acetyl phosphate phosphohydrolase, EC 3.6.1.7
   H2O + Acetylphosphate -> Phosphate + Acetate + H+  (cytosol)
   Genes: XP_034421712.1

4. (R)-S-Lactoylglutathione hydrolase, EC 3.1.2.6
   H2O + (R)-S-Lactoylglutathione -> GSH + H+ + D-Lactate  (cytosol)
   Genes: XP_034421840.1

5. (R)-S-Lactoylglutathione methylglyoxal-lyase (isomerizing), EC 4.4.1.5
   (R)-S-Lactoylglutathione <-> GSH + 2-Oxopropanal  (cytosol)
   Genes: XP_034421690.1

Subsystem: Pyruvate metabolism